One subsystem of BL7 (wtscott31/megasphaera-mjr8396c-gem), a genome-scale metabolic model of an organism or community that the file does not name: 3 reactions and 2 genes.

1. vanillin:NAD oxidoreductase, EC 1.2.1.67
   H2O + NAD + Vanillin → 2 H+ + NADH + Vanillate  (cytosol)
   Genes: APHX01000023_1_130 or APHX01000023_1_75

2. G6PDH1, EC 1.2.1.67
   NAD + D-glucose-6-phosphate → H+ + NADH + 6-phospho-D-glucono-1-5-lactone  (cytosol)
   Genes: APHX01000023_1_130 or APHX01000023_1_75

3. Vanillin: NAD oxidoreductase (34dhbald), EC 1.2.1.67
   H2O + NAD + Protocatechualdehyde ⇌ H+ + NADH + Protocatechuate  (cytosol)
   Genes: APHX01000023_1_130 or APHX01000023_1_75

Genes: APHX01000023_1_130, APHX01000023_1_75

Subsystem: vanillin and vanillate degradation II